L-valine degradation I in an organism or community that the file does not name
Subsystem of L_lactis_NZ9000 (DriesClose/Validation-PaRMMoSaHN), a genome-scale metabolic model of an organism or community that the file does not name. It holds 9 reactions and 5 genes.

1. L-Leucine:2-oxoglutarate aminotransferase, EC 2.6.1.42
   2-Oxoglutarate + L-Leucine <=> L-Glutamate + 4MOP  (cytosol)
   Genes: KDHFCO_06155

2. L-Valine:2-oxoglutarate aminotransferase, EC 2.6.1.42
   2-Oxoglutarate + L-Valine <=> L-Glutamate + 3-Methyl-2-oxobutanoate  (cytosol)
   Genes: KDHFCO_06155

3. L-Isoleucine:2-oxoglutarate aminotransferase, EC 2.6.1.42
   2-Oxoglutarate + L-Isoleucine <=> L-Glutamate + 3MOP  (cytosol)
   Genes: KDHFCO_06155

4. L-3-Amino-isobutanoate:2-oxoglutarate aminotransferase, EC 2.6.1.22
   2-Oxoglutarate + L-3-Amino-isobutyrate <=> L-Glutamate + 3-Oxo-2-methylpropanoate  (cytosol)
   Genes: KDHFCO_09125

5. 3-Hydroxy-2-methylpropanoate:NAD+ oxidoreductase, EC 1.1.1.31
   NAD + 3-Hydroxyisobutyrate <=> H+ + NADH + 3-Oxo-2-methylpropanoate  (cytosol)
   Genes: KDHFCO_12975

6. (S)-3-methyl-2-oxopentanoate:NAD+ 2-oxidoreductase (CoA-methylbutanoylating), EC 1.2.1.25
   NAD + CoA + 3MOP => CO2 + NADH + 2-Methylbutyryl-CoA  (cytosol)
   Genes: KDHFCO_00395 and KDHFCO_00400

7. 3-methyl-2-oxobutanoate:NAD+ oxidoreductase (CoA-mehtylpropanoylating), EC 1.2.1.25
   NAD + CoA + 3-Methyl-2-oxobutanoate => CO2 + NADH + Isobutyryl-CoA  (cytosol)
   Genes: KDHFCO_00395 and KDHFCO_00400

8. 4-methyl-2-oxopentanoate:NAD+ oxidoreductase (CoA-mehtylpropanoylating), EC 1.2.1.25
   NAD + CoA + 4MOP => CO2 + NADH + Isovaleryl-CoA  (cytosol)
   Genes: KDHFCO_00395 and KDHFCO_00400

9. 3-Hydroxy-2-methylpropanoate:NAD+ oxidoreductase, EC 1.1.1.31
   NAD + (2R)-3-hydroxy-2-methylpropanoate <=> H+ + NADH + (2S)-2-methyl-3-oxopropanoate  (cytosol)
   Genes: KDHFCO_12975

Genes: KDHFCO_06155, KDHFCO_00395, KDHFCO_00400, KDHFCO_12975, KDHFCO_09125